1323.0 (lanl/friendlyNets), a genome-scale metabolic model of Faecalicoccus pleomorphus: subsystems with one or two reactions
The model file names no subsystems; reactions are grouped by the subsystem or pathway that their identifiers have in BiGG, VMH, KEGG or MetaCyc, so a group may be only a fragment of its pathway.

Benzoate degradation
- NADP + (S)-3-Hydroxybutyryl-CoA <=> NADPH + Acetoacetyl-CoA + H+ in the cytosol. (S)-3-Hydroxybutanoyl-CoA:NADP+ oxidoreductase (EC 1.1.1.157), encoded by DYD58_RS02570.
- 4-Carboxymuconolactone + H+ => 3-oxoadipate-enol-lactone + CO2 in the cytosol. 4-Carboxymuconolactone carboxy-lyase (EC 4.1.1.44), encoded by WP_117445900.1.

S-adenosyl-L-methionine cycle I
- S-Ribosylhomocysteine => Homocysteine + 4-5-dihydroxy-2-3-pentanedione in the cytosol. S-ribosylhomocysteine lyase (EC 4.4.1.21), encoded by WP_117446149.1.

(aminomethyl)phosphonate degradation
- H2O + PPi => 2 Phosphate + H+ in the cytosol. diphosphate phosphohydrolase (EC 3.6.1.1), encoded by WP_117446412.1 or WP_181965689.1.

Taurine and hypotaurine metabolism
- ATP + Acetate <=> Acetylphosphate + ADP in the cytosol. ATP:acetate phosphotransferase (EC 2.7.2.1, 2.7.2.15), encoded by WP_117446701.1.
- Phosphate + Acetyl-CoA <=> CoA + Acetylphosphate in the cytosol. acetyl-CoA:phosphate acetyltransferase (EC 2.3.1.8), encoded by WP_181965551.1.

2-deoxy-D-glucose 6-phosphate degradation
- 2-Deoxy-D-gluconate + NAD <=> 3-Dehydro-2-deoxy-D-gluconate + NADH + H+ in the cytosol. 2-deoxy-D-gluconate 3-dehydrogenase (EC 1.1.1.125), encoded by WP_117445991.1.

Phenylalanine metabolism
- Acetaldehyde + NAD + CoA <=> NADH + Acetyl-CoA + H+ in the cytosol. acetaldehyde:NAD+ oxidoreductase (CoA-acetylating) (EC 1.2.1.10), encoded by WP_117446079.1.
- 2-Oxoglutarate + L-Phenylalanine <=> L-Glutamate + Phenylpyruvate in the cytosol. L-Phenylalanine:2-oxoglutarate aminotransferase (EC 2.6.1.1, 2.6.1.5, 2.6.1.57), encoded by WP_117445472.1 or WP_117446934.1 or WP_117445184.1 or WP_117447100.1 or WP_117445839.1 or WP_117447318.1 or WP_117447100.1.

Fatty Acid Degradation
- 2 Acetyl-CoA <=> CoA + Acetoacetyl-CoA in the cytosol. Acetyl-CoA:acetyl-CoA C-acetyltransferase (EC 2.3.1.9), encoded by WP_117445310.1 or DYD58_RS02495 or WP_117445310.1 or DYD58_RS02495.

Steroid hormone biosynthesis
- Estrone 3-sulfate + H2O <=> Sulfate + Estrone + H+ in the cytosol. Estrone 3-sulfate sulfohydrolase (EC 3.1.6.1, 3.1.6.2), encoded by WP_117446861.1.

L-lysine biosynthesis I
- L-Aspartate4-semialdehyde + Pyruvate => Dihydrodipicolinate + 2 H2O + H+ in the cytosol. L-Aspartate-4-semialdehyde hydro-lyase (adding pyruvate and cyclizing) (EC 4.2.1.52), encoded by WP_117446711.1.

Riboflavin metabolism
- Riboflavin + ATP => FMN + ADP + H+ in the cytosol. ATP:riboflavin 5'-phosphotransferase (EC 2.7.1.26), encoded by WP_117445335.1.
- ATP + FMN => FAD + PPi in the cytosol. ATP:FMN adenylyltransferase (EC 2.7.7.2), encoded by WP_117445335.1.

Carbon fixation in photosynthetic organisms
- Sedoheptulose 1,7-bisphosphate <=> D-Erythrose4-phosphate + Glycerone-phosphate in the cytosol. Sedoheptulose 1,7-bisphosphate D-glyceraldehyde-3-phosphate-lyase (EC 4.1.2.-, 4.1.2.13), encoded by fba or WP_117447262.1.
- D-fructose-6-phosphate + Glyceraldehyde3-phosphate <=> D-Xylulose5-phosphate + D-Erythrose4-phosphate in the cytosol. D-Fructose 6-phosphate:D-glyceraldehyde-3-phosphate glycolaldehyde transferase (EC 2.2.1.1), encoded by WP_117446460.1 or WP_117446459.1.

Ascorbate and aldarate metabolism
- L-Ascorbate 6-phosphate + H2O => 3-keto-L-gulonate-6-phosphate in the cytosol. L-ascorbate 6-phosphate lactonase (EC 3.1.1.-), encoded by WP_117446816.1.

Nitrogen metabolism
- H2O + NAD + NH3 <=> Hydroxylamine + NADH + 2 H+ in the cytosol. ammonia:NAD+ oxidoreductase (EC 1.7.1.10, 1.7.99.1), encoded by WP_181965668.1.
- Carbamate + 2 H+ => CO2 + NH3 in the cytosol. carbamate hydro-lyase (EC 3.5.1.110, 4.2.1.104), no gene assigned.

Aminoacyl-tRNA biosynthesis
- tRNA(Pro) + ATP + L-Proline => L-Prolyl-tRNA(Pro) + PPi + AMP + 2 H+ in the cytosol. L-Proline:tRNA(Pro) ligase (AMP-forming) (EC 6.1.1.15), encoded by WP_117446136.1.

rubber biosynthesis
- Farnesyldiphosphate + Isopentenyldiphosphate => trans,trans,cis-Geranylgeranyl diphosphate + PPi + H+ in the cytosol. Farnesyl diphosphate:Isopentenyl diphosphate farnesyl cistransferase (EC 2.5.1.-), encoded by WP_117446706.1.

Butanoate metabolism
- Butanal + NADH + H+ <=> n-Butanol + NAD in the cytosol. rxn02527 (EC 1.1.1.-), encoded by WP_117446557.1 or WP_117445593.1 or WP_117446645.1 or WP_117446851.1.
- Acetoacetate + ATP + CoA => PPi + AMP + H+ + Acetoacetyl-CoA in the cytosol. Acetoacetate:CoA ligase (AMP-forming) (EC 6.2.1.16), encoded by WP_117447110.1.

glycerol degradation V
- Phosphoenolpyruvate + Glycerone <=> Pyruvate + Glycerone-phosphate in the cytosol. Phosphoenolpyruvate:glycerone phosphotransferase (EC 2.7.1.121), encoded by DYD58_RS04330.

Glutathione metabolism
- Cys-Gly + H2O <=> Glycine + L-Cysteine in the cytosol. L-cysteinylglycine dipeptidase (EC 3.4.11.1, 3.4.11.2, 3.4.11.23), encoded by WP_117446490.1 or WP_117447090.1 or WP_117447090.1 or WP_117445451.1.
- 2 GSH + H2O2 => Oxidized glutathione + 2 H2O in the cytosol. Glutathione:hydrogen-peroxide oxidoreductase (EC 1.11.1.9), encoded by WP_117446115.1.

heterolactic fermentation
- 6-Phospho-D-gluconate + NAD => NADH + CO2 + D-Ribulose5-phosphate in the cytosol. rxn11040 (EC 1.1.1.343, 1.1.1.44), encoded by WP_117447256.1 or WP_117445718.1 or WP_117445635.1.

ATP biosynthesis
- ADP [cytosol] + Phosphate [cytosol] + 4 H+ [extracellular space] <=> H2O [cytosol] + ATP [cytosol] + 3 H+ [cytosol]. F(1)-ATPase (EC 3.6.3.14, 7.1.2.2), encoded by WP_117445278.1 or (WP_117445283.1 and WP_117445282.1 and WP_117445284.1 and WP_117445281.1) or WP_117445279.1 or WP_117445277.1.
- ADP [cytosol] + Phosphate [cytosol] + 4 H+ [extracellular space] => H2O [cytosol] + ATP [cytosol] + 3 H+ [cytosol]. coupling factors (F0, F1 and CF1) (EC 3.6.3.14, 7.1.2.2), no gene assigned.

adenosylcobalamin biosynthesis II (aerobic)
- UroporphyrinogenIII + S-Adenosyl-L-methionine <=> Precorrin 1 + S-Adenosyl-homocysteine + H+ in the cytosol. S-adenosyl-L-methionine:uroporphyrinogen-III C-methyltransferase (EC 2.1.1.107), encoded by WP_117446940.1.
- S-Adenosyl-L-methionine + Precorrin 1 <=> Precorrin 2 + S-Adenosyl-homocysteine in the cytosol. S-adenosyl-L-methionine:precorrin-1 C-methyltransferase (EC 2.1.1.107), encoded by WP_117446940.1.

D-Alanine metabolism
- L-Alanine <=> D-Alanine in the cytosol. alanine racemase (EC 5.1.1.1), encoded by WP_117446598.1.

Thiamine metabolism
- Thiamin + ATP => TPP + AMP + H+ in the cytosol. ATP:thiamine diphosphotransferase (EC 2.7.6.2), encoded by WP_181965666.1.
- Pyruvate + H+ + Glyceraldehyde3-phosphate => CO2 + 1-deoxy-D-xylulose5-phosphate in the cytosol. 1-Deoxy-D-xylulose-5-phosphate pyruvate-lyase (carboxylating) (EC 2.2.1.7), encoded by WP_117445340.1.

ophiobolin F biosynthesis
- Geranylgeranyl diphosphate + Isopentenyldiphosphate => pendp + PPi + H+ in the cytosol. geranylgeranyl-diphosphate:isopentenyl-diphosphate transtransferase (EC 2.5.1.81), encoded by DYD58_RS09660.

enterobacterial common antigen biosynthesis
- UDP-N-acetylglucosamine + Undecaprenylphosphate <=> Undecaprenyl diphospho N-acetyl-glucosamine + UMP in the cytosol. UDP-N-acetyl-D-glucosamine:undecaprenyl-phosphate N-acetyl-D-glucosamine phosphotransferase (EC 2.7.8.33), encoded by WP_117446058.1.

superpathway of chorismate metabolism
- 1-4-Dihydroxy-2-naphthoate + Farnesylfarnesylgeraniol => CO2 + PPi + 2-Demethylmenaquinol 8 in the cytosol. 1,4-dihydroxy-2-naphthoate octaprenyltransferase (EC 2.5.1.74), no gene assigned.
- 2-Demethylmenaquinol 8 + S-Adenosyl-L-methionine <=> S-Adenosyl-homocysteine + H+ + Menaquinol 8 in the cytosol. S-adenosylmethione:2-demthylmenaquinole methyltransferase (menaquinone 8) (EC 2.1.1.163), encoded by WP_117446168.1.

long-chain fatty acid activation
- ATP + CoA + ocdca => strcoa + PPi + AMP + H+ in the cytosol. acyl-coenzyme A ligase (EC 6.2.1.3), encoded by WP_117447110.1.
- ATP + CoA + Myristic acid => PPi + AMP + H+ + Myristoyl-CoA in the cytosol. acyl-coenzyme A ligase (EC 6.2.1.3), encoded by WP_117447110.1.

L-ascorbate degradation I (bacterial, anaerobic)
- L-Ascorbate [extracellular space] + Phosphoenolpyruvate [cytosol] <=> Pyruvate [cytosol] + L-Ascorbate 6-phosphate [cytosol]. L-ascorbate transport via PEP:Pyr PTS (periplasm), encoded by WP_117446813.1 or WP_117446814.1 or WP_117446815.1 or WP_117446457.1.

beta-Alanine metabolism
- beta-Alanine + NADH + 2 H+ <=> 3-Aminopropanal + H2O + NAD in the cytosol. 3-aminopropanal:NAD+ oxidoreductase (EC 1.2.1.-, 1.2.1.19, 1.2.1.3), encoded by WP_117445914.1.

Lipopolysaccharide biosynthesis
- UDP-N-acetylglucosamine + H+ + HMA => UDP-3-O-(beta-hydroxymyristoyl)-N-acetylglucosamine + ACP in the cytosol. (R)-3-Hydroxytetradecanoly-[acyl-carrier-protein]:UDP-N-acetyl-glucosamine 3-O-(3-hydroxytetradecanoyl)transferase (EC 2.3.1.129), encoded by WP_117445957.1.

9-decynoate biosynthesis
- Decanoate + ATP + ACP => PPi + AMP + H+ + Decanoyl-ACP in the cytosol. acyl-[acyl-carrier-protein] synthetase  (n-C10:0) (EC 6.2.1.20), encoded by WP_117445957.1.

sedoheptulose bisphosphate bypass
- ATP + Sedoheptulose7-phosphate => ADP + H+ + Sedoheptulose 1,7-bisphosphate in the cytosol. ATP:Sedoheptulose 7-phosphate 1-phosphotransferase (EC 2.7.1.11), encoded by pfkA.

pentose phosphate pathway (oxidative branch) I
- NADP + D-glucose-6-phosphate <=> NADPH + H+ + 6-phospho-D-glucono-1-5-lactone in the cytosol. D-glucose-6-phosphate:NADP+ 1-oxidoreductase (EC 1.1.1.363, 1.1.1.49), encoded by WP_117447257.1.

methylerythritol phosphate pathway I
- Oxidized-flavodoxins + H2O + 1-Hydroxy-2-methyl-2-butenyl 4-diphosphate <=> Reduced-flavodoxins + 2 H+ + 2-C-methyl-D-erythritol2-4-cyclodiphosphate in the cytosol. rxn43581_c0 (EC 1.17.7.3), encoded by WP_117447031.1.

glycogen degradation I
- Phosphate + Maltotetraose => Glucose-1-phosphate + Amylotriose in the cytosol. maltodextrin phosphorylase (EC 2.4.1.1), encoded by WP_117446335.1.

Lysine degradation
- 2-Oxo-6-aminocaproate => delta1-Piperideine-2-carboxylate + H2O + H+ in the cytosol. 6-Amino-2-oxohexanoate cyclation, no gene assigned.

Tryptophan metabolism
- 2-Amino-3-carboxymuconate semialdehyde => H2O + Quinolinate in the cytosol. rxn02989, no gene assigned.

L-lysine degradation VII
- H2O2 + 2-Oxo-6-aminocaproate => 5-Aminopentanoate + H2O + CO2 in the cytosol. RXN-8243, no gene assigned.

poly(ribitol phosphate) wall teichoic acid biosynthesis I (B. subtilis)
- UDP-N-acetyl-D-mannosamine + Undecaprenyl diphospho N-acetyl-glucosamine => UDP + N-Acetyl-beta-D-mannosaminyl-1,4-N-acetyl-D- glucosaminyldiphosphoundecaprenol in the cytosol. UDP-N-acetyl-D-mannosamine:N-acetyl-beta-D-glucosaminyldiphosphoundecaprenol beta-1,4-N-acetylmannosaminyltransferase (EC 2.4.1.187), no gene assigned.

trehalose biosynthesis I
- UDP + Trehalose 6-phosphate => UDP-glucose + D-glucose-6-phosphate in the cytosol. UDPglucose:D-glucose-6-phosphate 1-alpha-D-glucosyltransferase (EC 2.4.1.15), no gene assigned.

pyridoxal 5'-phosphate biosynthesis II
- L-Glutamine + ribose-5-phosphate + Glyceraldehyde3-phosphate => 3 H2O + Phosphate + Pyridoxal phosphate + L-Glutamate + H+ in the cytosol. pyridoxal 5'-phosphate synthase (glutamine hydrolyzing) (EC 4.3.3.6), no gene assigned.

Tyrosine metabolism
- Pyruvate + L-Tyrosine => L-Alanine + p-hydroxyphenylpyruvate in the cytosol. L-tyrosine:pyruvate aminotransferase (EC 2.6.1.58), no gene assigned.

dissimilatory sulfate reduction II (to thiosulfate)
- 2 an oxidized electron carrier + 3 H2O + H2S2O3 => 2 A(H2) + 3 H+ + 2 Sulfite in the cytosol. rxn46249_c0, no gene assigned.
- Sulfite + Trithionate + A(H2) => H2S2O3 + an oxidized electron carrier in the cytosol. R186-RXN, no gene assigned.

L-methionine biosynthesis I
- Dehydroalanine => 2-iminiopropanoate in the cytosol. rxn41492_c0, no gene assigned.
- H2O + 2-iminiopropanoate => NH3 + Pyruvate in the cytosol. rxn44493_c0, no gene assigned.

L-cysteine degradation II
- L-Cysteine => H+ + H2S + Dehydroalanine in the cytosol. rxn47875_c0, no gene assigned.